Pantothenate and CoA biosynthesis in Pseudanabaena sp. PCC 7367
Subsystem of Path2Models BMID000000142781, a genome-scale metabolic model of Pseudanabaena sp. PCC 7367. It holds 19 reactions and 15 genes.
The model assigns no subsystems; reactions are grouped by the KEGG pathway of their KEGG reaction, so a group may be only a fragment of its pathway. Arrows are two-way because the pipeline did not curate directions.

- H(+) + 2 pyruvate <=> CO(2) + 2-acetyllactate in the intracellular. pyruvate:pyruvate acetaldehydetransferase (decarboxylating) (EC 2.2.1.6, 4.1.3.18), encoded by Pse7367_0140 or Pse7367_0986 or Pse7367_1960.
- H(+) + 2-acetyllactate + NADPH <=> NADP(+) + 2,3-dihydroxy-3-methylbutanoate in the intracellular. 2,3-Dihydroxy-3-methylbutanoate:NADP+ oxidoreductase (isomerizing) (EC 1.1.1.86), encoded by Pse7367_1145.
- 2,3-dihydroxy-3-methylbutanoate <=> H2O + 3-methyl-2-oxobutanoate in the intracellular. 2,3-Dihydroxy-3-methylbutanoate hydro-lyase (EC 4.2.1.9), encoded by Pse7367_0921.
- 3-methyl-2-oxobutanoate + L-glutamate <=> L-valine zwitterion + 2-oxoglutarate in the intracellular. L-Valine:2-oxoglutarate aminotransferase (EC 2.6.1.42, 2.6.1.6), encoded by Pse7367_1787.
- (6R)-5,10-methylenetetrahydrofolate + H2O + 3-methyl-2-oxobutanoate <=> (6S)-5,6,7,8-tetrahydrofolate + 2-dehydropantoate in the intracellular. 5,10-Methylenetetrahydrofolate:3-methyl-2-oxobutanoate hydroxymethyltransferase (EC 2.1.2.11), encoded by Pse7367_2470.
- H(+) + NADPH + 2-dehydropantoate <=> NADP(+) + (R)-pantoate in the intracellular. (R)-Pantoate:NADP+ 2-oxidoreductase (EC 1.1.1.169), encoded by Pse7367_0138.
- H(+) + diphosphate(3-) + AMP + (R)-pantothenate <=> beta-alanine zwitterion + ATP + (R)-pantoate in the intracellular. (R)-Pantoate:beta-alanine ligase (AMP-forming) (EC 6.3.2.1), encoded by Pse7367_3289.
- H(+) + L-aspartate(1-) <=> CO(2) + beta-alanine zwitterion in the intracellular. L-aspartate 1-carboxy-lyase (beta-alanine-forming) (EC 4.1.1.11, 4.1.1.15), encoded by Pse7367_1442.
- H2O + (R)-pantothenate <=> beta-alanine zwitterion + (R)-pantoate in the intracellular. Pantothenate amidohydrolase (EC 3.5.1.22), encoded by Pse7367_3289.
- H(+) + N-[(R)-4-phosphonatopantothenoyl]-L-cysteinate <=> CO(2) + D-pantetheine 4'-phosphate in the intracellular. N-[(R)-4'-Phosphopantothenoyl]-L-cysteine carboxy-lyase (EC 4.1.1.36), encoded by Pse7367_1453.
- H(+) + D-pantetheine 4'-phosphate + ADP <=> pantetheine + ATP in the intracellular. ATP:pantothenate 4'-phosphotransferase (EC 2.7.1.33, 2.7.1.34), encoded by Pse7367_0578.
- H(+) + ATP + D-pantetheine 4'-phosphate <=> diphosphate(3-) + 3'-dephospho-CoA(2-) in the intracellular. ATP:pantetheine-4'-phosphate adenylyltransferase (EC 2.7.7.3), encoded by Pse7367_2097.
- H(+) + CoA + ADP <=> ATP + 3'-dephospho-CoA(2-) in the intracellular. ATP:dephospho-CoA 3'-phosphotransferase (EC 2.7.1.24), encoded by Pse7367_2575.
- H2O + 3'-dephospho-CoA(2-) <=> 2 H(+) + AMP + D-pantetheine 4'-phosphate in the intracellular. Dephospho-CoA nucleotidohydrolase (EC 3.6.1.9), encoded by Pse7367_2097.
- H(+) + diphosphate(3-) + AMP + N-[(R)-4-phosphonatopantothenoyl]-L-cysteinate <=> ATP + (R)-4'-phosphopantothenate + L-cysteine zwitterion in the intracellular. (R)-4'-Phosphopantothenate:L-cysteine ligase (EC 6.3.2.5), encoded by Pse7367_1453.
- (R)-4'-phosphopantothenate + L-cysteine zwitterion + CTP(3-) <=> H(+) + diphosphate(3-) + CMP + N-[(R)-4-phosphonatopantothenoyl]-L-cysteinate in the intracellular. (R)-4'-Phosphopantothenate:L-cysteine ligase (EC 6.3.2.5), encoded by Pse7367_1453.
- H(+) + N-[(R)-4-phosphonatopantothenoyl]-L-cysteinate + ADP <=> ATP + N-[(R)-pantothenoyl]-L-cysteinate in the intracellular. ATP:pantothenate 4'-phosphotransferase (EC 2.7.1.33), encoded by Pse7367_0578.
- H(+) + (R)-4'-phosphopantothenate + ADP <=> ATP + (R)-pantothenate in the intracellular. ATP:pantothenate 4'-phosphotransferase (EC 2.7.1.33), encoded by Pse7367_0578.
- CoA + apo-[acyl-carrier protein] <=> adenosine 3',5'-bisphosphate + holo-[acyl-carrier protein] in the intracellular. CoA:apo-[acyl-carrier-protein] pantetheinephosphotransferase (EC 2.7.8.-, 2.7.8.7), encoded by Pse7367_2975.